Transport, periplasmatic in Escherichia coli KTE217 (part 5 of 6)
Subsystem of AGORA2 Escherichia coli KTE217, a genome-scale metabolic model of Escherichia coli KTE217, version 2.01. It holds 1132 reactions.

- Menaquinone 7 [cytosol] → Menaquinone 7 [periplasm]. Menaquinone 7 secretion, periplasmatic, no gene assigned.
- Menaquinone 7 [extracellular space] ⇌ Menaquinone 7 [periplasm]. Menaquinone 7 diffusion extracellular to periplasm, no gene assigned.
- Morphine 3-Glucuronide [extracellular space] ⇌ Morphine 3-Glucuronide [periplasm]. Morphine 3-Glucuronide diffusion extracellular to periplasm, no gene assigned.
- proton [periplasm] + Morphine 3-Glucuronide [periplasm] → proton [cytosol] + Morphine 3-Glucuronide [cytosol]. Glucuronate transport in via proton symport Morphine 3-Glucuronide, periplasmatic, no gene assigned.
- Morphine 6-Glucuronide [extracellular space] ⇌ Morphine 6-Glucuronide [periplasm]. Morphine 6-Glucuronide diffusion extracellular to periplasm, no gene assigned.
- proton [periplasm] + Morphine 6-Glucuronide [periplasm] → proton [cytosol] + Morphine 6-Glucuronide [cytosol]. Glucuronate transport in via proton symport Morphine 6-Glucuronide, periplasmatic, no gene assigned.
- Morphine [cytosol] → Morphine [periplasm]. beta-glucuronidase reaction product export Morphine, periplasmatic, no gene assigned.
- Morphine [extracellular space] ⇌ Morphine [periplasm]. Morphine diffusion extracellular to periplasm, no gene assigned.
- methanesulfonate [extracellular space] ⇌ methanesulfonate [periplasm]. methanesulfonate diffusion extracellular to periplasm, no gene assigned.
- ATP [cytosol] + Water [cytosol] + methanesulfonate [periplasm] → ADP [cytosol] + proton [cytosol] + methanesulfonate [cytosol] + hydrogenphosphate [cytosol]. methanesulfonate transport via ABC system (periplasm), periplasmatic, no gene assigned.
- 5-Methyltetrahydrofolate [cytosol] → 5-Methyltetrahydrofolate [periplasm]. Transport of Thf, Extracellular , periplasmatic, no gene assigned.
- Metronidazole Beta-D-Glucuronide [extracellular space] ⇌ Metronidazole Beta-D-Glucuronide [periplasm]. Metronidazole Beta-D-Glucuronide diffusion extracellular to periplasm, no gene assigned.
- proton [periplasm] + Metronidazole Beta-D-Glucuronide [periplasm] → proton [cytosol] + Metronidazole Beta-D-Glucuronide [cytosol]. Glucuronate transport in via proton symport Metronidazole Beta-D-Glucuronide, periplasmatic, no gene assigned.
- Metronidazole [cytosol] → Metronidazole [periplasm]. beta-glucuronidase reaction product export Metronidazole, periplasmatic, no gene assigned.
- Metronidazole [extracellular space] ⇌ Metronidazole [periplasm]. Metronidazole diffusion extracellular to periplasm, no gene assigned.
- Sodium [extracellular space] ⇌ Sodium [periplasm]. Sodium diffusion extracellular to periplasm, no gene assigned.
- proton [cytosol] + Nicotinate [cytosol] ⇌ proton [periplasm] + Nicotinate [periplasm]. Nicotinic acid transport by proton symport reversible, periplasmatic, no gene assigned.
- Nicotinate [extracellular space] ⇌ Nicotinate [periplasm]. Nicotinate diffusion extracellular to periplasm, no gene assigned.
- proton [periplasm] + Sodium [cytosol] ⇌ proton [cytosol] + Sodium [periplasm]. Sodium Proton Antiporter (H:Na Is 1:1), periplasmatic, no gene assigned.
- proton [cytosol] + Nicotinamide [cytosol] ⇌ proton [periplasm] + Nicotinamide [periplasm]. Nicotinamide transport by proton symport reversible, periplasmatic, no gene assigned.
- Nicotinamide [extracellular space] ⇌ Nicotinamide [periplasm]. Nicotinamide diffusion extracellular to periplasm, no gene assigned.
- Ammonium [periplasm] ⇌ Ammonium [cytosol]. Transport of Ammonium ion, periplasmatic, no gene assigned.
- Ammonium [extracellular space] ⇌ Ammonium [periplasm]. Ammonium diffusion extracellular to periplasm, no gene assigned.
- NMN [extracellular space] ⇌ NMN [periplasm]. NMN diffusion extracellular to periplasm, no gene assigned.
- NMN [periplasm] → NMN [cytosol]. NMN permease, periplasmatic, no gene assigned.
- Nitrite [extracellular space] ⇌ Nitrite [periplasm]. Nitrite diffusion extracellular to periplasm, no gene assigned.
- proton [periplasm] + Nitrite [periplasm] → proton [cytosol] + Nitrite [cytosol]. nitrite transport in via proton symport, irreversible, periplasmatic, no gene assigned.
- Nitrite [cytosol] + Nitrate [periplasm] → Nitrite [periplasm] + Nitrate [cytosol]. nitrate transport in via nitrite antiport, periplasmatic, no gene assigned.
- Nitrate [extracellular space] ⇌ Nitrate [periplasm]. Nitrate diffusion extracellular to periplasm, no gene assigned.
- ATP [cytosol] + Water [cytosol] + Nitrate [periplasm] → ADP [cytosol] + proton [cytosol] + Nitrate [cytosol] + hydrogenphosphate [cytosol]. nitrate transport via ABC system, periplasmatic (EC 3.6.3.26), no gene assigned.
- proton [periplasm] + Nitrate [periplasm] → proton [cytosol] + Nitrate [cytosol]. nitrate transport in via proton symport, periplasmatic, no gene assigned.
- Nisoldipine (M5) Glucuronide [extracellular space] ⇌ Nisoldipine (M5) Glucuronide [periplasm]. Nisoldipine (M5) Glucuronide diffusion extracellular to periplasm, no gene assigned.
- proton [periplasm] + Nisoldipine (M5) Glucuronide [periplasm] → proton [cytosol] + Nisoldipine (M5) Glucuronide [cytosol]. Glucuronate transport in via proton symport Nisoldipine (M5) Glucuronide, periplasmatic, no gene assigned.
- Nisoldipine (M5) [cytosol] → Nisoldipine (M5) [periplasm]. beta-glucuronidase reaction product export Nisoldipine (M5), periplasmatic, no gene assigned.
- Nisoldipine (M5) [extracellular space] ⇌ Nisoldipine (M5) [periplasm]. Nisoldipine (M5) diffusion extracellular to periplasm, no gene assigned.
- Norverapamil Glucuronide [extracellular space] ⇌ Norverapamil Glucuronide [periplasm]. Norverapamil Glucuronide diffusion extracellular to periplasm, no gene assigned.
- proton [periplasm] + Norverapamil Glucuronide [periplasm] → proton [cytosol] + Norverapamil Glucuronide [cytosol]. Glucuronate transport in via proton symport Norverapamil Glucuronide, periplasmatic, no gene assigned.
- Norverapamil [extracellular space] ⇌ Norverapamil [periplasm]. Norverapamil diffusion extracellular to periplasm, no gene assigned.
- N-Hydroxylated Phenacetin Glucuronide [extracellular space] ⇌ N-Hydroxylated Phenacetin Glucuronide [periplasm]. N-Hydroxylated Phenacetin Glucuronide diffusion extracellular to periplasm, no gene assigned.
- N-Hydroxylated Phenacetin Glucuronide [periplasm] + proton [periplasm] → N-Hydroxylated Phenacetin Glucuronide [cytosol] + proton [cytosol]. Glucuronate transport in via proton symport N-Hydroxylated Phenacetin Glucuronide, periplasmatic, no gene assigned.
- N-Hydroxylated Phenacetin [cytosol] → N-Hydroxylated Phenacetin [periplasm]. beta-glucuronidase reaction product export N-Hydroxylated Phenacetin, periplasmatic, no gene assigned.
- N-Hydroxylated Phenacetin [extracellular space] ⇌ N-Hydroxylated Phenacetin [periplasm]. N-Hydroxylated Phenacetin diffusion extracellular to periplasm, no gene assigned.
- O2 [periplasm] → O2 [cytosol]. O2 transport in via diffusion, periplasmatic, no gene assigned.
- O2 [extracellular space] ⇌ O2 [periplasm]. O2 diffusion extracellular to periplasm, no gene assigned.
- octadecanoate (n-C18:0) [extracellular space] ⇌ octadecanoate (n-C18:0) [periplasm]. octadecanoate (n-C18:0) diffusion extracellular to periplasm, no gene assigned.
- proton [periplasm] + octadecanoate (n-C18:0) [periplasm] → proton [cytosol] + octadecanoate (n-C18:0) [cytosol]. Octadecanoate transport via proton symport, periplasmatic, no gene assigned.
- O-Desmethylepigalantamine Glucuronide [extracellular space] ⇌ O-Desmethylepigalantamine Glucuronide [periplasm]. O-Desmethylepigalantamine Glucuronide diffusion extracellular to periplasm, no gene assigned.
- proton [periplasm] + O-Desmethylepigalantamine Glucuronide [periplasm] → proton [cytosol] + O-Desmethylepigalantamine Glucuronide [cytosol]. Glucuronate transport in via proton symport O-Desmethylepigalantamine Glucuronide, periplasmatic, no gene assigned.
- O-Desmethylepigalantamine [cytosol] → O-Desmethylepigalantamine [periplasm]. beta-glucuronidase reaction product export O-Desmethylepigalantamine, periplasmatic, no gene assigned.
- O-Desmethylepigalantamine [extracellular space] ⇌ O-Desmethylepigalantamine [periplasm]. O-Desmethylepigalantamine diffusion extracellular to periplasm, no gene assigned.
- O-Desmethylgalantamine Glucuronide [extracellular space] ⇌ O-Desmethylgalantamine Glucuronide [periplasm]. O-Desmethylgalantamine Glucuronide diffusion extracellular to periplasm, no gene assigned.
- proton [periplasm] + O-Desmethylgalantamine Glucuronide [periplasm] → proton [cytosol] + O-Desmethylgalantamine Glucuronide [cytosol]. Glucuronate transport in via proton symport O-Desmethylgalantamine Glucuronide, periplasmatic, no gene assigned.
- O-Desmethylgalantamine [cytosol] → O-Desmethylgalantamine [periplasm]. beta-glucuronidase reaction product export O-Desmethylgalantamine, periplasmatic, no gene assigned.
- O-Desmethylgalantamine [extracellular space] ⇌ O-Desmethylgalantamine [periplasm]. O-Desmethylgalantamine diffusion extracellular to periplasm, no gene assigned.
- Etravarine Monohydroxylated Glucuronide (M7) [extracellular space] ⇌ Etravarine Monohydroxylated Glucuronide (M7) [periplasm]. Etravarine Monohydroxylated Glucuronide (M7) diffusion extracellular to periplasm, no gene assigned.
- proton [periplasm] + Etravarine Monohydroxylated Glucuronide (M7) [periplasm] → proton [cytosol] + Etravarine Monohydroxylated Glucuronide (M7) [cytosol]. Glucuronate transport in via proton symport Etravarine Monohydroxylated Glucuronide (M7), periplasmatic, no gene assigned.
- Etravarine Monohydroxylated (M1, M2, M3) [cytosol] → Etravarine Monohydroxylated (M1, M2, M3) [periplasm]. beta-glucuronidase reaction product export Etravarine Monohydroxylated (M1  M2  M3), periplasmatic, no gene assigned.
- Etravarine Monohydroxylated (M1, M2, M3) [extracellular space] ⇌ Etravarine Monohydroxylated (M1, M2, M3) [periplasm]. Etravarine Monohydroxylated (M1, M2, M3) diffusion extracellular to periplasm, no gene assigned.
- Phenobarbital O-Glucuronide [extracellular space] ⇌ Phenobarbital O-Glucuronide [periplasm]. Phenobarbital O-Glucuronide diffusion extracellular to periplasm, no gene assigned.
- proton [periplasm] + Phenobarbital O-Glucuronide [periplasm] → proton [cytosol] + Phenobarbital O-Glucuronide [cytosol]. Glucuronate transport in via proton symport Phenobarbital O-Glucuronide, periplasmatic, no gene assigned.
- P-Hydroxyphenobarbital [cytosol] → P-Hydroxyphenobarbital [periplasm]. beta-glucuronidase reaction product export P-Hydroxyphenobarbital, periplasmatic, no gene assigned.
- P-Hydroxyphenobarbital [extracellular space] ⇌ P-Hydroxyphenobarbital [periplasm]. P-Hydroxyphenobarbital diffusion extracellular to periplasm, no gene assigned.
- oxalate(2-) [cytosol] → oxalate(2-) [periplasm]. Oxalate secretion by diffusion, periplasmatic, no gene assigned.
- oxalate(2-) [extracellular space] ⇌ oxalate(2-) [periplasm]. oxalate(2-) diffusion extracellular to periplasm, no gene assigned.
- phenylacetate [extracellular space] ⇌ phenylacetate [periplasm]. phenylacetate diffusion extracellular to periplasm, no gene assigned.
- proton [periplasm] + phenylacetate [periplasm] ⇌ proton [cytosol] + phenylacetate [cytosol]. phenylacetate transport in via proton symporter, periplasmatic, no gene assigned.
- Lead [extracellular space] ⇌ Lead [periplasm]. Lead diffusion extracellular to periplasm, no gene assigned.
- ATP [cytosol] + Water [cytosol] + Lead [cytosol] → ADP [cytosol] + proton [cytosol] + Lead [periplasm] + hydrogenphosphate [cytosol]. Lead (Pb+2) ABC transporter, periplasmatic, no gene assigned.
- p-Cresol [extracellular space] ⇌ p-Cresol [periplasm]. p-Cresol diffusion extracellular to periplasm, no gene assigned.
- proton [periplasm] + p-Cresol [periplasm] ⇌ proton [cytosol] + p-Cresol [cytosol]. p-cresol transport via proton symport, periplasmatic, no gene assigned.
- Protoheme [extracellular space] ⇌ Protoheme [periplasm]. Protoheme diffusion extracellular to periplasm, no gene assigned.
- ATP [cytosol] + Water [cytosol] + Protoheme [periplasm] → ADP [cytosol] + proton [cytosol] + Protoheme [cytosol] + hydrogenphosphate [cytosol]. Heme transport via ABC system, periplasmatic, no gene assigned.
- L-phenylalanine [extracellular space] ⇌ L-phenylalanine [periplasm]. L-phenylalanine diffusion extracellular to periplasm, no gene assigned.
- proton [periplasm] + L-phenylalanine [periplasm] → proton [cytosol] + L-phenylalanine [cytosol]. L-phenylalanine transport via proton symport, periplasmatic, no gene assigned.
- L-phenylalanine [periplasm] ⇌ L-phenylalanine [cytosol]. Transport of L-Phenylalanine  via Diffusion, periplasmatic, no gene assigned.
- 3-(3-Hydroxyphenyl)Propionate Glucuronide [extracellular space] ⇌ 3-(3-Hydroxyphenyl)Propionate Glucuronide [periplasm]. 3-(3-Hydroxyphenyl)Propionate Glucuronide diffusion extracellular to periplasm, no gene assigned.
- proton [periplasm] + 3-(3-Hydroxyphenyl)Propionate Glucuronide [periplasm] → proton [cytosol] + 3-(3-Hydroxyphenyl)Propionate Glucuronide [cytosol]. Glucuronate transport in via proton symport 3-(3-Hydroxyphenyl)Propionate Glucuronide, periplasmatic, no gene assigned.
- p-hydroxyphenylpropionic acid [cytosol] → p-hydroxyphenylpropionic acid [periplasm]. beta-glucuronidase reaction product export 3-(3-hydroxyphenyl)propionate, periplasmatic, no gene assigned.
- p-hydroxyphenylpropionic acid [extracellular space] ⇌ p-hydroxyphenylpropionic acid [periplasm]. p-hydroxyphenylpropionic acid diffusion extracellular to periplasm, no gene assigned.
- Phenacetin Glucuronide [extracellular space] ⇌ Phenacetin Glucuronide [periplasm]. Phenacetin Glucuronide diffusion extracellular to periplasm, no gene assigned.
- proton [periplasm] + Phenacetin Glucuronide [periplasm] → proton [cytosol] + Phenacetin Glucuronide [cytosol]. Glucuronate transport in via proton symport Phenacetin Glucuronide, periplasmatic, no gene assigned.
- Pimelate [extracellular space] ⇌ Pimelate [periplasm]. Pimelate diffusion extracellular to periplasm, no gene assigned.
- Pimelate [periplasm] ⇌ Pimelate [cytosol]. pimelate transport via diffusion, reversible, periplasmatic, no gene assigned.
- ATP [cytosol] + Water [cytosol] + hydrogenphosphate [periplasm] → ADP [cytosol] + proton [cytosol] + 2 hydrogenphosphate [cytosol]. phosphate transport via ABC system, periplasmatic, no gene assigned.
- proton [periplasm] + hydrogenphosphate [periplasm] → proton [cytosol] + hydrogenphosphate [cytosol]. PIt6b irreversible, periplasmatic, no gene assigned.
- 3 Sodium [periplasm] + hydrogenphosphate [periplasm] → 3 Sodium [cytosol] + hydrogenphosphate [cytosol]. PIt7ir, periplasmatic, no gene assigned.
- hydrogenphosphate [extracellular space] ⇌ hydrogenphosphate [periplasm]. hydrogenphosphate diffusion extracellular to periplasm, no gene assigned.
- (R)-Pantothenate [extracellular space] ⇌ (R)-Pantothenate [periplasm]. (R)-Pantothenate diffusion extracellular to periplasm, no gene assigned.
- Sodium [periplasm] + (R)-Pantothenate [periplasm] → Sodium [cytosol] + (R)-Pantothenate [cytosol]. Pantothenate sodium symporter, periplasmatic, no gene assigned.
- proton [cytosol] + Propionate [cytosol] ⇌ proton [periplasm] + Propionate [periplasm]. Propionate transport via proton symport reversible, periplasmatic, no gene assigned.
- Propionate [extracellular space] ⇌ Propionate [periplasm]. propionate diffusion extracellular to periplasm, no gene assigned.
- Diphosphate [cytosol] → Diphosphate [periplasm]. Diphosphate exporter, periplasmatic, no gene assigned.
- Diphosphate [extracellular space] ⇌ Diphosphate [periplasm]. Diphosphate diffusion extracellular to periplasm, no gene assigned.
- Phenylpropanoate [extracellular space] ⇌ Phenylpropanoate [periplasm]. Phenylpropanoate diffusion extracellular to periplasm, no gene assigned.
- proton [periplasm] + Phenylpropanoate [periplasm] ⇌ proton [cytosol] + Phenylpropanoate [cytosol]. 3-phenylpropionate transport via proton symport, reversible, periplasmatic, no gene assigned.
- Probenecid Acyl Beta-D-Glucuronide [extracellular space] ⇌ Probenecid Acyl Beta-D-Glucuronide [periplasm]. Probenecid Acyl Beta-D-Glucuronide diffusion extracellular to periplasm, no gene assigned.
- proton [periplasm] + Probenecid Acyl Beta-D-Glucuronide [periplasm] → proton [cytosol] + Probenecid Acyl Beta-D-Glucuronide [cytosol]. Glucuronate transport in via proton symport Probenecid Acyl Beta-D-Glucuronide, periplasmatic, no gene assigned.
- Probenecid [cytosol] → Probenecid [periplasm]. beta-glucuronidase reaction product export Probenecid, periplasmatic, no gene assigned.
- Probenecid [extracellular space] ⇌ Probenecid [periplasm]. Probenecid diffusion extracellular to periplasm, no gene assigned.
- Prontosil Glucuronide [extracellular space] ⇌ Prontosil Glucuronide [periplasm]. Prontosil Glucuronide diffusion extracellular to periplasm, no gene assigned.
- proton [periplasm] + Prontosil Glucuronide [periplasm] → proton [cytosol] + Prontosil Glucuronide [cytosol]. Glucuronate transport in via proton symport Prontosil Glucuronide, periplasmatic, no gene assigned.
- Prontosil [cytosol] → Prontosil [periplasm]. beta-glucuronidase reaction product export Prontosil, periplasmatic, no gene assigned.
- Prontosil [extracellular space] ⇌ Prontosil [periplasm]. Prontosil diffusion extracellular to periplasm, no gene assigned.
- Propranolol Glucuronide [extracellular space] ⇌ Propranolol Glucuronide [periplasm]. Propranolol Glucuronide diffusion extracellular to periplasm, no gene assigned.
- proton [periplasm] + Propranolol Glucuronide [periplasm] → proton [cytosol] + Propranolol Glucuronide [cytosol]. Glucuronate transport in via proton symport Propranolol Glucuronide, periplasmatic, no gene assigned.
- Propranolol [cytosol] → Propranolol [periplasm]. beta-glucuronidase reaction product export Propranolol, periplasmatic, no gene assigned.
- Propranolol [extracellular space] ⇌ Propranolol [periplasm]. Propranolol diffusion extracellular to periplasm, no gene assigned.
- L-proline [extracellular space] ⇌ L-proline [periplasm]. L-proline diffusion extracellular to periplasm, no gene assigned.
- L-proline [periplasm] ⇌ L-proline [cytosol]. Transport of Proline via Pat4, periplasmatic, no gene assigned.
- ATP [cytosol] + Water [cytosol] + L-proline [periplasm] → ADP [cytosol] + proton [cytosol] + hydrogenphosphate [cytosol] + L-proline [cytosol]. L-proline transport via ABC system, periplasmatic, no gene assigned.
- proton [periplasm] + L-proline [periplasm] → proton [cytosol] + L-proline [cytosol]. L proline transport in via proton symport, periplasmatic, no gene assigned.
- Sodium [periplasm] + L-proline [periplasm] → Sodium [cytosol] + L-proline [cytosol]. Na+/Proline-L Symporter, periplasmatic, no gene assigned.
- Paroxetine Mii Glucuronide [extracellular space] ⇌ Paroxetine Mii Glucuronide [periplasm]. Paroxetine Mii Glucuronide diffusion extracellular to periplasm, no gene assigned.
- proton [periplasm] + Paroxetine Mii Glucuronide [periplasm] → proton [cytosol] + Paroxetine Mii Glucuronide [cytosol]. Glucuronate transport in via proton symport Paroxetine Mii Glucuronide, periplasmatic, no gene assigned.
- Paroxetine Mii [cytosol] → Paroxetine Mii [periplasm]. beta-glucuronidase reaction product export Paroxetine Mii, periplasmatic, no gene assigned.
- Paroxetine Mii [extracellular space] ⇌ Paroxetine Mii [periplasm]. Paroxetine Mii diffusion extracellular to periplasm, no gene assigned.
- Paroxetine Mi Glucuronide [extracellular space] ⇌ Paroxetine Mi Glucuronide [periplasm]. Paroxetine Mi Glucuronide diffusion extracellular to periplasm, no gene assigned.
- proton [periplasm] + Paroxetine Mi Glucuronide [periplasm] → proton [cytosol] + Paroxetine Mi Glucuronide [cytosol]. Glucuronate transport in via proton symport Paroxetine Mi Glucuronide, periplasmatic, no gene assigned.
- Paroxetine Mi [cytosol] → Paroxetine Mi [periplasm]. beta-glucuronidase reaction product export Paroxetine Mi, periplasmatic, no gene assigned.
- Paroxetine Mi [extracellular space] ⇌ Paroxetine Mi [periplasm]. Paroxetine Mi diffusion extracellular to periplasm, no gene assigned.
- pitavastatin-glucuronide [extracellular space] ⇌ pitavastatin-glucuronide [periplasm]. pitavastatin-glucuronide diffusion extracellular to periplasm, no gene assigned.
- proton [periplasm] + pitavastatin-glucuronide [periplasm] → proton [cytosol] + pitavastatin-glucuronide [cytosol]. Glucuronate transport in via proton symport pitavastatin-glucuronide, periplasmatic, no gene assigned.
- pitavastatin [cytosol] → pitavastatin [periplasm]. beta-glucuronidase reaction product export pitavastatin, periplasmatic, no gene assigned.
- pitavastatin [extracellular space] ⇌ pitavastatin [periplasm]. pitavastatin diffusion extracellular to periplasm, no gene assigned.
- pravastatin glucuronide [extracellular space] ⇌ pravastatin glucuronide [periplasm]. pravastatin glucuronide diffusion extracellular to periplasm, no gene assigned.
- proton [periplasm] + pravastatin glucuronide [periplasm] → proton [cytosol] + pravastatin glucuronide [cytosol]. Glucuronate transport in via proton symport pravastatin glucuronide, periplasmatic, no gene assigned.
- pravastatin [cytosol] → pravastatin [periplasm]. beta-glucuronidase reaction product export pravastatin, periplasmatic, no gene assigned.
- pravastatin [extracellular space] ⇌ pravastatin [periplasm]. pravastatin diffusion extracellular to periplasm, no gene assigned.
- Pyridoxamine [extracellular space] ⇌ Pyridoxamine [periplasm]. Pyridoxamine diffusion extracellular to periplasm, no gene assigned.
- ATP [cytosol] + Water [cytosol] + Pyridoxamine [periplasm] → ADP [cytosol] + proton [cytosol] + hydrogenphosphate [cytosol] + Pyridoxamine [cytosol]. Pyridoxamine transport via ECF transporter, periplasmatic, no gene assigned.
- Pyridoxine [extracellular space] ⇌ Pyridoxine [periplasm]. Pyridoxine diffusion extracellular to periplasm, no gene assigned.
- ATP [cytosol] + Water [cytosol] + Pyridoxine [periplasm] → ADP [cytosol] + proton [cytosol] + hydrogenphosphate [cytosol] + Pyridoxine [cytosol]. Pyridoxine transport via ECF transporter, periplasmatic, no gene assigned.
- Pyridoxal [extracellular space] ⇌ Pyridoxal [periplasm]. Pyridoxal diffusion extracellular to periplasm, no gene assigned.
- ATP [cytosol] + Water [cytosol] + Pyridoxal [periplasm] → ADP [cytosol] + proton [cytosol] + hydrogenphosphate [cytosol] + Pyridoxal [cytosol]. Pyridoxal transport via ECF transporter, periplasmatic, no gene assigned.
- Lactam N-Glucuronide Of R406 [extracellular space] ⇌ Lactam N-Glucuronide Of R406 [periplasm]. Lactam N-Glucuronide Of R406 diffusion extracellular to periplasm, no gene assigned.
- proton [periplasm] + Lactam N-Glucuronide Of R406 [periplasm] → proton [cytosol] + Lactam N-Glucuronide Of R406 [cytosol]. Glucuronate transport in via proton symport Lactam N-Glucuronide Of R406, periplasmatic, no gene assigned.
- R406 [cytosol] → R406 [periplasm]. beta-glucuronidase reaction product export R406, periplasmatic, no gene assigned.
- R406 [extracellular space] ⇌ R406 [periplasm]. R406 diffusion extracellular to periplasm, no gene assigned.
- Glucuronide R529 [extracellular space] ⇌ Glucuronide R529 [periplasm]. Glucuronide R529 diffusion extracellular to periplasm, no gene assigned.
- proton [periplasm] + Glucuronide R529 [periplasm] → proton [cytosol] + Glucuronide R529 [cytosol]. Glucuronate transport in via proton symport Glucuronide R529, periplasmatic, no gene assigned.
- R529 [cytosol] → R529 [periplasm]. beta-glucuronidase reaction product export R529, periplasmatic, no gene assigned.
- R529 [extracellular space] ⇌ R529 [periplasm]. R529 diffusion extracellular to periplasm, no gene assigned.
- R788 (Fostamatinib) [extracellular space] ⇌ R788 (Fostamatinib) [periplasm]. R788 (Fostamatinib) diffusion extracellular to periplasm, no gene assigned.
- regorafenib-N-ß-glucuronide [extracellular space] ⇌ regorafenib-N-ß-glucuronide [periplasm]. regorafenib-N-?î?Ö-glucuronide diffusion extracellular to periplasm, no gene assigned.
- proton [periplasm] + regorafenib-N-ß-glucuronide [periplasm] → proton [cytosol] + regorafenib-N-ß-glucuronide [cytosol]. Glucuronate transport in via proton symport regorafenib-glucuronide, periplasmatic, no gene assigned.
- Regorafenib [cytosol] → Regorafenib [periplasm]. beta-glucuronidase reaction product export regorafenib, periplasmatic, no gene assigned.
- Regorafenib [extracellular space] ⇌ Regorafenib [periplasm]. Regorafenib diffusion extracellular to periplasm, no gene assigned.
- Repaglinide Acyl-Beta-D-Glucuronide [extracellular space] ⇌ Repaglinide Acyl-Beta-D-Glucuronide [periplasm]. Repaglinide Acyl-Beta-D-Glucuronide diffusion extracellular to periplasm, no gene assigned.
- proton [periplasm] + Repaglinide Acyl-Beta-D-Glucuronide [periplasm] → proton [cytosol] + Repaglinide Acyl-Beta-D-Glucuronide [cytosol]. Glucuronate transport in via proton symport Repaglinide Acyl-Beta-D-Glucuronide, periplasmatic, no gene assigned.
- Repaglinide [cytosol] → Repaglinide [periplasm]. beta-glucuronidase reaction product export Repaglinide, periplasmatic, no gene assigned.
- Repaglinide [extracellular space] ⇌ Repaglinide [periplasm]. Repaglinide diffusion extracellular to periplasm, no gene assigned.
- Riboflavin [extracellular space] ⇌ Riboflavin [periplasm]. Riboflavin diffusion extracellular to periplasm, no gene assigned.
- proton [periplasm] + Riboflavin [periplasm] ⇌ proton [cytosol] + Riboflavin [cytosol]. riboflavin transport in via proton symport reversible, periplasmatic, no gene assigned.
- D-ribose [extracellular space] ⇌ D-ribose [periplasm]. D-ribose diffusion extracellular to periplasm, no gene assigned.
- ATP [cytosol] + Water [cytosol] + D-ribose [periplasm] → ADP [cytosol] + proton [cytosol] + hydrogenphosphate [cytosol] + D-ribose [cytosol]. D-ribose transport via ABC system, periplasmatic (EC 3.6.3.17), no gene assigned.
- ATP [cytosol] + Water [cytosol] + D-ribose [cytosol] → ADP [cytosol] + proton [cytosol] + hydrogenphosphate [cytosol] + D-ribose [periplasm]. D-ribose transport out via ABC system, periplasmatic, no gene assigned.
- L-Rhamnose [extracellular space] ⇌ L-Rhamnose [periplasm]. L-Rhamnose diffusion extracellular to periplasm, no gene assigned.
- proton [periplasm] + L-Rhamnose [periplasm] ⇌ proton [cytosol] + L-Rhamnose [cytosol]. L-rhamnose transport via proton symport, periplasmatic, no gene assigned.
- SKF 104557 Carbamyl Glucuronide [extracellular space] ⇌ SKF 104557 Carbamyl Glucuronide [periplasm]. SKF 104557 Carbamyl Glucuronide diffusion extracellular to periplasm, no gene assigned.
- proton [periplasm] + SKF 104557 Carbamyl Glucuronide [periplasm] → proton [cytosol] + SKF 104557 Carbamyl Glucuronide [cytosol]. Glucuronate transport in via proton symport SKF 104557 Carbamyl Glucuronide, periplasmatic, no gene assigned.
- SKF 104557 (N-Despropyl Ropinirole) [cytosol] → SKF 104557 (N-Despropyl Ropinirole) [periplasm]. beta-glucuronidase reaction product export SKF 104557  (N-Despropyl Ropinirole), periplasmatic, no gene assigned.
- SKF 104557 (N-Despropyl Ropinirole) [extracellular space] ⇌ SKF 104557 (N-Despropyl Ropinirole) [periplasm]. SKF 104557  (N-Despropyl Ropinirole) diffusion extracellular to periplasm, no gene assigned.
- SKF 96990 Glucuronide [extracellular space] ⇌ SKF 96990 Glucuronide [periplasm]. SKF 96990 Glucuronide diffusion extracellular to periplasm, no gene assigned.
- proton [periplasm] + SKF 96990 Glucuronide [periplasm] → proton [cytosol] + SKF 96990 Glucuronide [cytosol]. Glucuronate transport in via proton symport SKF 96990 Glucuronide, periplasmatic, no gene assigned.
- SKF 96990 [cytosol] → SKF 96990 [periplasm]. beta-glucuronidase reaction product export SKF 96990, periplasmatic, no gene assigned.
- SKF 96990 [extracellular space] ⇌ SKF 96990 [periplasm]. SKF 96990 diffusion extracellular to periplasm, no gene assigned.
- SKF 89124 Glucuronide [extracellular space] ⇌ SKF 89124 Glucuronide [periplasm]. SKF 89124 Glucuronide diffusion extracellular to periplasm, no gene assigned.
- proton [periplasm] + SKF 89124 Glucuronide [periplasm] → proton [cytosol] + SKF 89124 Glucuronide [cytosol]. Glucuronate transport in via proton symport SKF 89124 Glucuronide, periplasmatic, no gene assigned.
- Hydroxy Ropinirole [cytosol] → Hydroxy Ropinirole [periplasm]. beta-glucuronidase reaction product export Hydroxy Ropinirole, periplasmatic, no gene assigned.
- Hydroxy Ropinirole [extracellular space] ⇌ Hydroxy Ropinirole [periplasm]. Hydroxy Ropinirole diffusion extracellular to periplasm, no gene assigned.
- rosuvastatin-glucuronide [extracellular space] ⇌ rosuvastatin-glucuronide [periplasm]. rosuvastatin-glucuronide diffusion extracellular to periplasm, no gene assigned.
- proton [periplasm] + rosuvastatin-glucuronide [periplasm] → proton [cytosol] + rosuvastatin-glucuronide [cytosol]. Glucuronate transport in via proton symport rosuvastatin-glucuronide, periplasmatic, no gene assigned.
- rosuvastatin [cytosol] → rosuvastatin [periplasm]. beta-glucuronidase reaction product export rosuvastatin, periplasmatic, no gene assigned.
- rosuvastatin [extracellular space] ⇌ rosuvastatin [periplasm]. rosuvastatin diffusion extracellular to periplasm, no gene assigned.
- R-6-Hydroxywarfarin Glucuronate [extracellular space] ⇌ R-6-Hydroxywarfarin Glucuronate [periplasm]. R-6-Hydroxywarfarin Glucuronate diffusion extracellular to periplasm, no gene assigned.
- R-6-Hydroxywarfarin Glucuronate [periplasm] + proton [periplasm] → R-6-Hydroxywarfarin Glucuronate [cytosol] + proton [cytosol]. Glucuronate transport in via proton symport R-6-Hydroxywarfarin Glucuronate, periplasmatic, no gene assigned.
- R-6-Hydroxywarfarin [cytosol] → R-6-Hydroxywarfarin [periplasm]. beta-glucuronidase reaction product export R-6-Hydroxywarfarin, periplasmatic, no gene assigned.
- R-6-Hydroxywarfarin [extracellular space] ⇌ R-6-Hydroxywarfarin [periplasm]. R-6-Hydroxywarfarin diffusion extracellular to periplasm, no gene assigned.
- R-7-Hydroxy Warfarin Glucuronate [extracellular space] ⇌ R-7-Hydroxy Warfarin Glucuronate [periplasm]. R-7-Hydroxy Warfarin Glucuronate diffusion extracellular to periplasm, no gene assigned.
- R-7-Hydroxy Warfarin Glucuronate [periplasm] + proton [periplasm] → R-7-Hydroxy Warfarin Glucuronate [cytosol] + proton [cytosol]. Glucuronate transport in via proton symport R-7-Hydroxy Warfarin Glucuronate, periplasmatic, no gene assigned.
- R-7-Hydroxywarfarin [cytosol] → R-7-Hydroxywarfarin [periplasm]. beta-glucuronidase reaction product export R-7-Hydroxywarfarin, periplasmatic, no gene assigned.
- R-7-Hydroxywarfarin [extracellular space] ⇌ R-7-Hydroxywarfarin [periplasm]. R-7-Hydroxywarfarin diffusion extracellular to periplasm, no gene assigned.
- R-8-Hydroxywarfarin Glucuronate [extracellular space] ⇌ R-8-Hydroxywarfarin Glucuronate [periplasm]. R-8-Hydroxywarfarin Glucuronate diffusion extracellular to periplasm, no gene assigned.
- R-8-Hydroxywarfarin Glucuronate [periplasm] + proton [periplasm] → R-8-Hydroxywarfarin Glucuronate [cytosol] + proton [cytosol]. Glucuronate transport in via proton symport R-8-Hydroxywarfarin Glucuronate, periplasmatic, no gene assigned.
- R-8-Hydroxywarfarin [cytosol] → R-8-Hydroxywarfarin [periplasm]. beta-glucuronidase reaction product export R-8-Hydroxywarfarin, periplasmatic, no gene assigned.
- R-8-Hydroxywarfarin [extracellular space] ⇌ R-8-Hydroxywarfarin [periplasm]. R-8-Hydroxywarfarin diffusion extracellular to periplasm, no gene assigned.
- Salicin [extracellular space] ⇌ Salicin [periplasm]. Salicin diffusion extracellular to periplasm, no gene assigned.
- Phosphoenolpyruvate [cytosol] + Salicin [periplasm] → Pyruvate [cytosol] + Salicin 6-phosphate [cytosol]. salicin transport via PEP:Pyr PTS, periplasmatic, no gene assigned.
- D-glucitol [extracellular space] ⇌ D-glucitol [periplasm]. D-glucitol diffusion extracellular to periplasm, no gene assigned.
- Phosphoenolpyruvate [cytosol] + D-glucitol [periplasm] → Pyruvate [cytosol] + D-Sorbitol 6-phosphate [cytosol]. D sorbitol transport via PEPPyr PTS, periplasmatic, no gene assigned.
- Sb-611855 (Intermediate Of M3) [cytosol] → Sb-611855 (Intermediate Of M3) [periplasm]. beta-glucuronidase reaction product export Sb-611855 (Intermediate Of M3), periplasmatic, no gene assigned.
- Sb-611855 (Intermediate Of M3) [extracellular space] ⇌ Sb-611855 (Intermediate Of M3) [periplasm]. Sb-611855 (Intermediate Of M3) diffusion extracellular to periplasm, no gene assigned.
- Sb_Y (Intermediate Of M4) [cytosol] → Sb_Y (Intermediate Of M4) [periplasm]. beta-glucuronidase reaction product export Sb_Y (Intermediate Of M4), periplasmatic, no gene assigned.
- Sb_Y (Intermediate Of M4) [extracellular space] ⇌ Sb_Y (Intermediate Of M4) [periplasm]. Sb_Y (Intermediate Of M4) diffusion extracellular to periplasm, no gene assigned.
- SCH 488128 [extracellular space] ⇌ SCH 488128 [periplasm]. SCH 488128 diffusion extracellular to periplasm, no gene assigned.
- proton [periplasm] + SCH 488128 [periplasm] → proton [cytosol] + SCH 488128 [cytosol]. Glucuronate transport in via proton symport SCH 488128, periplasmatic, no gene assigned.
- SCH 57871 Glucuronide [extracellular space] ⇌ SCH 57871 Glucuronide [periplasm]. SCH 57871 Glucuronide diffusion extracellular to periplasm, no gene assigned.
- proton [periplasm] + SCH 57871 Glucuronide [periplasm] → proton [cytosol] + SCH 57871 Glucuronide [cytosol]. Glucuronate transport in via proton symport SCH 57871 Glucuronide, periplasmatic, no gene assigned.
- SCH 57871 [cytosol] → SCH 57871 [periplasm]. beta-glucuronidase reaction product export SCH 57871, periplasmatic, no gene assigned.